Purine synthesis in Streptococcus mutans TCI 222
Subsystem of AGORA2 Streptococcus mutans TCI 222, a genome-scale metabolic model of Streptococcus mutans TCI 222, version 2.01. It holds 11 reactions and 17 genes.

1. adenylsuccinate lyase, EC 4.3.2.2
   N6-(1,2-Dicarboxyethyl)-AMP <-> AMP + Fumarate  (cytosol)
   Genes: (WP_019317587.1 or KA9_RS0100255) or (KA9_RS0100255 or WP_019317587.1)

2. adenylosuccinate lyase, EC 4.3.2.2
   (S)-2-[5-Amino-1-(5-phospho-D-ribosyl)imidazole-4-carboxamido]succinate <-> 5-Amino-1-(5-Phospho-D-ribosyl)imidazole-4-carboxamide + Fumarate  (cytosol)
   Genes: (KA9_RS0100255 or WP_019317587.1) or (KA9_RS0100255 or WP_019317587.1)

3. Phosphoribosylaminoimidazolecarboxamide Formyltransferase, EC 2.1.2.3
   10-Formyltetrahydrofolate + 5-Amino-1-(5-Phospho-D-ribosyl)imidazole-4-carboxamide <-> 5-Formamido-1-(5-phospho-D-ribosyl)imidazole-4-carboxamide + 5,6,7,8-Tetrahydrofolate  (cytosol)
   Genes: KA9_RS0100205 and (KA9_RS0100205 or WP_025984638.1)

4. IMP Cyclohydrolase, EC 2.1.2.3, 3.5.4.10
   H2O + IMP <-> 5-Formamido-1-(5-phospho-D-ribosyl)imidazole-4-carboxamide  (cytosol)
   Genes: (KA9_RS0100205 or WP_025984638.1) and KA9_RS0100205

5. Glutamine Phosphoribosyldiphosphate Amidotransferase, EC 2.4.2.14
   L-glutamine + H2O + 5-Phospho-alpha-D-ribose 1-diphosphate -> L-glutamate + Diphosphate + 5-Phospho-beta-D-ribosylamine  (cytosol)
   Genes: (KA9_RS0100180 or purF) or (trpD or KA9_RS0102375)

6. phosphoribosylglycinamide synthetase, EC 6.3.4.13
   ATP + Glycine + 5-Phospho-beta-D-ribosylamine -> ADP + N1-(5-Phospho-D-ribosyl)glycinamide + H+ + phosphate  (cytosol)
   Genes: KA9_RS0100230 or WP_002289613.1

7. phosphoribosylglycinamide formyltransferase, irreversible, EC 2.1.2.2
   10-Formyltetrahydrofolate + N1-(5-Phospho-D-ribosyl)glycinamide -> N2-Formyl-N1-(5-phospho-D-ribosyl)glycinamide + H+ + 5,6,7,8-Tetrahydrofolate  (cytosol)
   Genes: (WP_002267558.1 or KA9_RS0100190) or (KA9_RS0100190 or WP_002267558.1)

8. Phosphoribosylformylglycinamidine Synthase, EC 6.3.5.3
   ATP + N2-Formyl-N1-(5-phospho-D-ribosyl)glycinamide + L-glutamine + H2O -> ADP + 2-(Formamido)-N1-(5-phospho-D-ribosyl)acetamidine + L-glutamate + H+ + phosphate  (cytosol)
   Genes: KA9_RS0100170 and KA9_RS0100170 and unknown gene

9. phosphoribosylaminoimidazole synthase, EC 6.3.3.1
   ATP + 2-(Formamido)-N1-(5-phospho-D-ribosyl)acetamidine -> ADP + 5-amino-1-(5-phospho-D-ribosyl)imidazole + 2 H+ + phosphate  (cytosol)
   Genes: KA9_RS1000000109790 or KA9_RS1000000109790

10. Phosphoribosylaminoimidazole carboxylase, EC 4.1.1.21
   5-amino-1-(5-phospho-D-ribosyl)imidazole + ATP + Bicarbonate -> 5-amino-1-(5-phospho-D-ribosyl)imidazole-4-carboxylate + ADP + H+ + phosphate  (cytosol)
   Genes: KA9_RS0100245 and KA9_RS0100240

11. phosphoribosylaminoimidazolesuccinocarboxamide synthase, EC 6.3.2.6
   5-amino-1-(5-phospho-D-ribosyl)imidazole-4-carboxylate + L-aspartate + ATP -> (S)-2-[5-Amino-1-(5-phospho-D-ribosyl)imidazole-4-carboxamido]succinate + ADP + H+ + phosphate  (cytosol)
   Genes: KA9_RS0100165 or KA9_RS1000000109790